One subsystem of AGORA2 Enterococcus faecalis WH257, a genome-scale metabolic model of Enterococcus faecalis WH257, version 2.01: 5 reactions and 5 genes.

- CoA + H+ + Hydroxymethylglutaryl-CoA <-> Acetoacetyl-CoA + Acetyl-CoA + H2O in the cytosol. Hydroxymethylglutaryl CoA synthase (EC 2.3.3.10), encoded by UCU_RS08940.
- ATP + (R)-mevalonate -> (R)-5-phosphonatomevalonate(3-) + ADP + H+ in the cytosol. Mevalonate Kinase (ATP) Cytosol, encoded by UCU_RS06505.
- (R)-5-phosphonatomevalonate(3-) + ATP -> (R)-5-Diphosphomevalonate + ADP in the cytosol. Phosphomevalonate Kinase, Cytosol, encoded by UCU_RS06495.
- (R)-5-Diphosphomevalonate + ATP -> ADP + CO2 + Isopentenyl diphosphate + phosphate in the cytosol. Diphosphomevalonate Decarboxylase, Cytosol, encoded by UCU_RS06500.
- Isopentenyl diphosphate <-> Dimethylallyl diphosphate in the cytosol. Isopentenyl-Diphosphate D-Isomerase (EC 5.3.3.2), encoded by UCU_RS06490.

Subsystem: Squalene and cholesterol synthesis